Cyanoamino acid metabolism in Bacillus subtilis (strain BSn5)
Subsystem of Path2Models BMID000000140379, a genome-scale metabolic model of Bacillus subtilis (strain BSn5). It holds 5 reactions and 13 genes.
The model assigns no subsystems; reactions are grouped by the KEGG pathway of their KEGG reaction, so a group may be only a fragment of its pathway. Arrows are two-way because the pipeline did not curate directions.

1. 5,10-Methylenetetrahydrofolate:glycine hydroxymethyltransferase, EC 2.1.2.1
   (6R)-5,10-methylenetetrahydrofolate + H2O + glycine <-> L-serine + (6S)-5,6,7,8-tetrahydrofolate  (intracellular)
   Genes: BSn5_09400 or BSn5_02835 or MetaCyc_GHCY_1898_MONOMER

2. (5-Glutamyl)-peptide:amino-acid 5-glutamyltransferase, EC 2.3.2.2
   H2O + gamma-Glutamyl-beta-cyanoalanine <-> H(+) + 3-cyano-L-alaninate + L-glutamate  (intracellular)
   Genes: BSn5_00565 or BSn5_08970

3. gamma-Glutamyl-beta-aminopropiononitrile amidohydrolase, EC 2.3.2.2
   H2O + gamma-glutamyl-beta-aminopropiononitrile <-> β-aminopropionitrile + L-glutamate  (intracellular)
   Genes: BSn5_00565 or BSn5_08970

4. L-Asparagine amidohydrolase, EC 3.5.1.1, 3.5.1.38, 3.5.5.4
   NH4(+) + L-aspartate(1-) <-> L-asparagine zwitterion + H2O  (intracellular)
   Genes: BSn5_02305 or BSn5_12925 or BSn5_06115 or BSn5_17285 or MetaCyc_GHCY_459_MONOMER or MetaCyc_GHCY_2641_MONOMER

5. L-aspartate:ammonia ligase (AMP-forming), EC 6.3.1.1, 6.3.5.4
   H(+) + diphosphate(3-) + AMP + L-asparagine zwitterion <-> NH4(+) + ATP + L-aspartate(1-)  (intracellular)
   Genes: BSn5_02305 or BSn5_06115 or BSn5_12925 or BSn5_17285 or MetaCyc_GHCY_1217_MONOMER or MetaCyc_GHCY_3540_MONOMER